# Carbon metabolism - Brucella anthropi ATCC 49188
KEGG pathway oan01200
Organism: Brucella anthropi ATCC 49188 (Prokaryotes > Bacteria > Alphaproteobacteria > Brucella)
Genes are placed on KEGG's reference pathway by orthology. The organism may not use every step.
Class: Pathway map

Carbon metabolism is the most basic aspect of life. This map presents an overall view of central carbon metabolism, where the number of carbons is shown for each compound denoted by a circle, excluding a cofactor (CoA, CoM, THF, or THMPT) that is replaced by an asterisk. The map contains carbon utilization pathways of glycolysis (map00010), pentose phosphate pathway (map00030), and citrate cycle (map00020), and six known carbon fixation pathways (map00710 and map00720) as well as some pathways of methane metabolism (map00680). The six carbon fixation pathways are: (1) reductive pentose phosphate cycle (Calvin cycle) in plants and cyanobacteria that perform oxygenic photosynthesis, (2) reductive citrate cycle in photosynthetic green sulfur bacteria and some chemolithoautotrophs, (3) 3-hydroxypropionate bi-cycle in photosynthetic green nonsulfur bacteria, two variants of 4-hydroxybutyrate pathways in Crenarchaeota called (4) hydroxypropionate-hydroxybutyrate cycle and (5) dicarboxylate-hydroxybutyrate cycle, and (6) reductive acetyl-CoA pathway in methanogenic bacteria.

Pentose phosphate pathway (Pentose phosphate cycle) (module M00004, complete in this genome)
(1) beta-D-Glucose 6-phosphate => D-Glucono-1,5-lactone 6-phosphate. beta-D-Glucose 6-phosphate + NADP+ <=> D-Glucono-1,5-lactone 6-phosphate + NADPH + H+ (R02736, EC 1.1.1.363, 1.1.1.49). Catalysed by glucose-6-phosphate 1-dehydrogenase: Oant_3956. Alternatively: beta-D-Glucose 6-phosphate + NAD+ <=> D-Glucono-1,5-lactone 6-phosphate + NADH + H+ (R10907, EC 1.1.1.363). Catalysed by glucose-6-phosphate 1-dehydrogenase: Oant_3956.
(2) D-Glucono-1,5-lactone 6-phosphate => 6-Phospho-D-gluconate. D-Glucono-1,5-lactone 6-phosphate + H2O <=> 6-Phospho-D-gluconate (R02035, EC 3.1.1.31). Catalysed by 6-phosphogluconolactonase: Oant_3957.
(3) 6-Phospho-D-gluconate => D-Ribulose 5-phosphate. 6-Phospho-D-gluconate + NADP+ <=> D-Ribulose 5-phosphate + CO2 + NADPH + H+ (R01528, EC 1.1.1.44). Catalysed by 6-phosphogluconate dehydrogenase: Oant_4233. Alternatively: 6-Phospho-D-gluconate + NAD+ <=> D-Ribulose 5-phosphate + CO2 + NADH + H+ (R10221, EC 1.1.1.343). Catalysed by 6-phosphogluconate dehydrogenase: Oant_4233.
(4) D-Ribulose 5-phosphate <=> D-Xylulose 5-phosphate (R01529, EC 5.1.3.1). Catalysed by ribulose-phosphate 3-epimerase: Oant_2376.
(5) From the product of step 3: D-Ribulose 5-phosphate <=> D-Ribose 5-phosphate. D-Ribose 5-phosphate <=> D-Ribulose 5-phosphate (R01056, EC 5.3.1.6). Catalysed by ribose 5-phosphate isomerase A: Oant_2092.
(6) D-Ribose 5-phosphate + D-Xylulose 5-phosphate <=> Sedoheptulose 7-phosphate + D-Glyceraldehyde 3-phosphate. Sedoheptulose 7-phosphate + D-Glyceraldehyde 3-phosphate <=> D-Ribose 5-phosphate + D-Xylulose 5-phosphate (R01641, EC 2.2.1.1). Catalysed by transketolase: Oant_1190, Oant_2902, Oant_4833, Oant_4834.
(7) Sedoheptulose 7-phosphate + D-Glyceraldehyde 3-phosphate <=> D-Erythrose 4-phosphate + D-Fructose 6-phosphate (R08575, EC 2.2.1.2). Catalysed by transaldolase: Oant_1099.
(8) D-Erythrose 4-phosphate + D-Xylulose 5-phosphate <=> D-Fructose 6-phosphate + D-Glyceraldehyde 3-phosphate. D-Fructose 6-phosphate + D-Glyceraldehyde 3-phosphate <=> D-Erythrose 4-phosphate + D-Xylulose 5-phosphate (R01067, EC 2.2.1.1). Catalysed by transketolase: Oant_1190, Oant_2902, Oant_4833, Oant_4834.
(9) D-Fructose 6-phosphate <=> alpha-D-Glucose 6-phosphate. alpha-D-Glucose 6-phosphate <=> D-Fructose 6-phosphate (R13199, EC 5.3.1.9). Catalysed by glucose-6-phosphate isomerase: Oant_0369.
(10) alpha-D-Glucose 6-phosphate <=> beta-D-Glucose 6-phosphate (R02739, EC 5.3.1.9). Catalysed by glucose-6-phosphate isomerase: Oant_0369.

Citrate cycle (TCA cycle, Krebs cycle) (module M00009, complete in this genome)
(1) Acetyl-CoA + Oxaloacetate <=> Citrate. Citrate + CoA <=> Acetyl-CoA + H2O + Oxaloacetate (R00351, EC 2.3.3.1). Catalysed by citrate synthase: Oant_2042, Oant_2102, Oant_2103.
(2) Citrate => Isocitrate. Citrate <=> cis-Aconitate + H2O (R01325, EC 4.2.1.3). Catalysed by aconitate hydratase: Oant_0105. Then: Isocitrate <=> cis-Aconitate + H2O (R01900, EC 4.2.1.3). Catalysed by aconitate hydratase: Oant_0105. Alternatively: Citrate <=> Isocitrate (R01324, EC 4.2.1.3). Catalysed by aconitate hydratase: Oant_0105.
(3) Isocitrate => 2-Oxoglutarate. Isocitrate + NADP+ <=> Oxalosuccinate + NADPH + H+ (R01899, EC 1.1.1.42). Catalysed by isocitrate dehydrogenase: Oant_1992. Then: Oxalosuccinate <=> 2-Oxoglutarate + CO2 (R00268, EC 1.1.1.42). Catalysed by isocitrate dehydrogenase: Oant_1992. Alternatively: Isocitrate + NADP+ <=> 2-Oxoglutarate + CO2 + NADPH + H+ (R00267, EC 1.1.1.42). Catalysed by isocitrate dehydrogenase: Oant_1992.
(4) 2-Oxoglutarate + Enzyme N6-(lipoyl)lysine => [Dihydrolipoyllysine-residue succinyltransferase] S-succinyldihydrolipoyllysine. 2-Oxoglutarate + Thiamin diphosphate <=> 3-Carboxy-1-hydroxypropyl-ThPP + CO2 (R00621, EC 1.2.4.2). Catalysed by 2-oxoglutarate dehydrogenase E1 component: Oant_0933. Then: 3-Carboxy-1-hydroxypropyl-ThPP + Enzyme N6-(lipoyl)lysine <=> [Dihydrolipoyllysine-residue succinyltransferase] S-succinyldihydrolipoyllysine + Thiamin diphosphate (R03316, EC 1.2.4.2). Catalysed by 2-oxoglutarate dehydrogenase E1 component: Oant_0933. Alternatively: 2-Oxoglutarate + Enzyme N6-(lipoyl)lysine <=> [Dihydrolipoyllysine-residue succinyltransferase] S-succinyldihydrolipoyllysine + CO2 (R01700, EC 1.2.4.2). Catalysed by 2-oxoglutarate dehydrogenase E1 component: Oant_0933.
(5) [Dihydrolipoyllysine-residue succinyltransferase] S-succinyldihydrolipoyllysine => Succinyl-CoA + Enzyme N6-(dihydrolipoyl)lysine. Succinyl-CoA + Enzyme N6-(dihydrolipoyl)lysine <=> CoA + [Dihydrolipoyllysine-residue succinyltransferase] S-succinyldihydrolipoyllysine (R02570, EC 2.3.1.61). Catalysed by 2-oxoglutarate dehydrogenase E2 component (dihydrolipoamide succinyltransferase): Oant_0934.
(6) Enzyme N6-(dihydrolipoyl)lysine => Enzyme N6-(lipoyl)lysine. Enzyme N6-(dihydrolipoyl)lysine + NAD+ <=> Enzyme N6-(lipoyl)lysine + NADH + H+ (R07618, EC 1.8.1.4). Catalysed by dihydrolipoyl dehydrogenase: Oant_0938, Oant_2063, Oant_3554.
(7) Succinyl-CoA <=> Succinate. ATP + Succinate + CoA <=> ADP + Orthophosphate + Succinyl-CoA (R00405, EC 6.2.1.5). Catalysed by succinyl-CoA synthetase alpha subunit: Oant_0932; succinyl-CoA synthetase beta subunit: Oant_0931. Alternatively: Succinyl-CoA + Acetate <=> Acetyl-CoA + Succinate (R10343, EC 2.8.3.18). Catalysed by succinyl-CoA:acetate CoA-transferase: Oant_2146.
(8) Succinate <=> Fumarate. Quinone + Succinate <=> Hydroquinone + Fumarate (R02164, EC 1.3.5.1). Catalysed by succinate dehydrogenase flavoprotein subunit: Oant_0953; succinate dehydrogenase iron-sulfur subunit: Oant_0954; succinate dehydrogenase cytochrome b subunit: Oant_0951; succinate dehydrogenase membrane anchor subunit: Oant_0952.
(9) Fumarate <=> (S)-Malate. (S)-Malate <=> Fumarate + H2O (R01082, EC 4.2.1.2). Catalysed by fumarate hydratase, class I: Oant_2225; fumarate hydratase, class II: Oant_3022.
(10) (S)-Malate <=> Oxaloacetate. (S)-Malate + NAD+ <=> Oxaloacetate + NADH + H+ (R00342, EC 1.1.1.37). Catalysed by malate dehydrogenase: Oant_0930.

Glycolysis, core module involving three-carbon compounds (module M00002, complete in this genome)
(1) Glycerone phosphate <=> D-Glyceraldehyde 3-phosphate. D-Glyceraldehyde 3-phosphate <=> Glycerone phosphate (R01015, EC 5.3.1.1). Catalysed by triosephosphate isomerase (TIM): Oant_2051.
(2) D-Glyceraldehyde 3-phosphate <=> 3-Phospho-D-glyceroyl phosphate. D-Glyceraldehyde 3-phosphate + Orthophosphate + NAD+ <=> 3-Phospho-D-glyceroyl phosphate + NADH + H+ (R01061, EC 1.2.1.12). Catalysed by glyceraldehyde 3-phosphate dehydrogenase (phosphorylating): Oant_1189.
(3) 3-Phospho-D-glyceroyl phosphate <=> 3-Phospho-D-glycerate. ATP + 3-Phospho-D-glycerate <=> ADP + 3-Phospho-D-glyceroyl phosphate (R01512, EC 2.7.2.3). Catalysed by phosphoglycerate kinase: Oant_1187.
(4) 3-Phospho-D-glycerate <=> 2-Phospho-D-glycerate. 2-Phospho-D-glycerate <=> 3-Phospho-D-glycerate (R01518, EC 5.4.2.11). Catalysed by 2,3-bisphosphoglycerate-dependent phosphoglycerate mutase: Oant_1329.
(5) 2-Phospho-D-glycerate <=> Phosphoenolpyruvate. 2-Phospho-D-glycerate <=> Phosphoenolpyruvate + H2O (R00658, EC 4.2.1.11). Catalysed by enolase 1/2/3: Oant_2056, Oant_4592.
(6) Phosphoenolpyruvate => Pyruvate. ATP + Pyruvate <=> ADP + Phosphoenolpyruvate (R00200, EC 2.7.1.40). Catalysed by pyruvate kinase: Oant_1165.

Glyoxylate cycle (module M00012, complete in this genome)
(1) Acetyl-CoA + Oxaloacetate <=> Citrate. Reaction R00351 (Oant_2042, Oant_2102, Oant_2103), as in step 1 of module M00009.
(2) Citrate => cis-Aconitate. Reaction R01325 (Oant_0105), as in step 2 of module M00009.
(3) cis-Aconitate => Isocitrate. Reaction R01900 (Oant_0105), as in step 2 of module M00009.
(4) Isocitrate => Glyoxylate. Isocitrate <=> Succinate + Glyoxylate (R00479, EC 4.1.3.1). Catalysed by isocitrate/methylisocitrate lyase: Oant_3930.
(5) Acetyl-CoA + Glyoxylate <=> (S)-Malate. (S)-Malate + CoA <=> Acetyl-CoA + H2O + Glyoxylate (R00472, EC 2.3.3.9). Catalysed by malate synthase: Oant_1269.
(6) (S)-Malate <=> Oxaloacetate. Reaction R00342 (Oant_0930), as in step 10 of module M00009.

Entner-Doudoroff pathway, glucose-6P => glyceraldehyde-3P + pyruvate (module M00008, complete in this genome)
(1) beta-D-Glucose 6-phosphate => D-Glucono-1,5-lactone 6-phosphate. Reaction R02736 (Oant_3956), as in step 1 of module M00004.
(2) D-Glucono-1,5-lactone 6-phosphate => 6-Phospho-D-gluconate. Reaction R02035 (Oant_3957), as in step 2 of module M00004.
(3) 6-Phospho-D-gluconate => 2-Dehydro-3-deoxy-6-phospho-D-gluconate. 6-Phospho-D-gluconate <=> 2-Dehydro-3-deoxy-6-phospho-D-gluconate + H2O (R02036, EC 4.2.1.12). Catalysed by phosphogluconate dehydratase: Oant_3958.
(4) 2-Dehydro-3-deoxy-6-phospho-D-gluconate <=> D-Glyceraldehyde 3-phosphate + Pyruvate (R05605, EC 4.1.2.14). Catalysed by 2-dehydro-3-deoxyphosphogluconate aldolase / (4S)-4-hydroxy-2-oxoglutarate aldolase: Oant_4257.

Glycine cleavage system (module M00621, complete in this genome)
(1) Glycine + Lipoylprotein <=> [Protein]-S8-aminomethyldihydrolipoyllysine + CO2 (R03425, EC 1.4.4.2). Catalysed by glycine cleavage system P protein (glycine dehydrogenase): Oant_3862.
(2) [Protein]-S8-aminomethyldihydrolipoyllysine + Tetrahydrofolate <=> Dihydrolipoylprotein + 5,10-Methylenetetrahydrofolate + Ammonia (R04125, EC 2.1.2.10). Catalysed by glycine cleavage system T protein (aminomethyltransferase): Oant_3864.
(3) Dihydrolipoylprotein => Lipoylprotein. Dihydrolipoylprotein + NAD+ <=> Lipoylprotein + NADH + H+ (R03815, EC 1.8.1.4). Catalysed by dihydrolipoyl dehydrogenase: Oant_0938, Oant_2063, Oant_3554.
(4) From the substrate of step 2: Glycine + Tetrahydrofolate => Ammonia + 5,10-Methylenetetrahydrofolate. Glycine + Tetrahydrofolate + NAD+ <=> 5,10-Methylenetetrahydrofolate + Ammonia + CO2 + NADH + H+ (R01221, EC 1.4.1.27). Catalysed by glycine cleavage system P protein (glycine dehydrogenase): Oant_3862; dihydrolipoyl dehydrogenase: Oant_0938, Oant_2063, Oant_3554; glycine cleavage system T protein (aminomethyltransferase): Oant_3864; glycine cleavage system H protein: Oant_3863.

Serine biosynthesis, glycerate-3P => serine (module M00020, complete in this genome)
(1) 3-Phospho-D-glycerate => 3-Phosphonooxypyruvate. 3-Phospho-D-glycerate + NAD+ <=> 3-Phosphonooxypyruvate + NADH + H+ (R01513, EC 1.1.1.95). Catalysed by D-3-phosphoglycerate dehydrogenase / 2-oxoglutarate reductase: Oant_1229, Oant_3104.
(2) 3-Phosphonooxypyruvate => O-Phospho-L-serine. O-Phospho-L-serine + 2-Oxoglutarate <=> 3-Phosphonooxypyruvate + L-Glutamate (R04173, EC 2.6.1.52). Catalysed by phosphoserine aminotransferase: Oant_1228.
(3) O-Phospho-L-serine => L-Serine. O-Phospho-L-serine + H2O <=> L-Serine + Orthophosphate (R00582, EC 3.1.3.3). Catalysed by phosphoserine phosphatase: Oant_1800.

Propanoyl-CoA metabolism, propanoyl-CoA => succinyl-CoA (module M00741, complete in this genome)
(1) Propanoyl-CoA => (S)-Methylmalonyl-CoA. ATP + Propanoyl-CoA + HCO3- <=> ADP + Orthophosphate + (S)-Methylmalonyl-CoA (R01859, EC 6.4.1.3). Catalysed by propionyl-CoA carboxylase alpha subunit: Oant_2002; propionyl-CoA carboxylase beta subunit: Oant_2003.
(2) (S)-Methylmalonyl-CoA => (R)-Methylmalonyl-CoA. (R)-Methylmalonyl-CoA <=> (S)-Methylmalonyl-CoA (R02765, EC 5.1.99.1). Catalysed by methylmalonyl-CoA/ethylmalonyl-CoA epimerase: Oant_2407.
(3) (R)-Methylmalonyl-CoA <=> Succinyl-CoA (R00833, EC 5.4.99.2). Catalysed by methylmalonyl-CoA mutase: Oant_2001.

Cysteine biosynthesis, serine => cysteine (module M00021, complete in this genome)
(1) L-Serine => O-Acetyl-L-serine. L-Serine + Acetyl-CoA <=> O-Acetyl-L-serine + CoA (R00586, EC 2.3.1.30). Catalysed by serine O-acetyltransferase: Oant_1926.
(2) O-Acetyl-L-serine + Hydrogen sulfide => L-Cysteine. O-Acetyl-L-serine + Hydrogen sulfide <=> L-Cysteine + Acetate (R00897, EC 2.5.1.47). Catalysed by cysteine synthase: Oant_1015, Oant_2140.

Phosphate acetyltransferase-acetate kinase pathway, acetyl-CoA => acetate (module M00579, complete in this genome)
(1) Acetyl-CoA <=> Acetyl phosphate. Acetyl-CoA + Orthophosphate <=> CoA + Acetyl phosphate (R00230, EC 2.3.1.8). Catalysed by phosphate acetyltransferase: Oant_3501.
(2) Acetyl phosphate <=> Acetate. ATP + Acetate <=> ADP + Acetyl phosphate (R00315, EC 2.7.2.1). Catalysed by acetate kinase: Oant_4653.

CAM (Crassulacean acid metabolism), light (module M00169, complete in this genome)
(1) (S)-Malate <=> Pyruvate + CO2. (S)-Malate + NADP+ <=> Pyruvate + CO2 + NADPH + H+ (R00216, EC 1.1.1.40). Catalysed by malate dehydrogenase (oxaloacetate-decarboxylating)(NADP+): Oant_0158, Oant_2100.
(2) Pyruvate => Phosphoenolpyruvate. ATP + Pyruvate + Orthophosphate <=> AMP + Phosphoenolpyruvate + Diphosphate (R00206, EC 2.7.9.1). Catalysed by pyruvate, orthophosphate dikinase: Oant_0686.

Reductive pentose phosphate cycle (Calvin cycle) (module M00165, partly present)
(1) CO2 + D-Ribulose 1,5-bisphosphate => 3-Phospho-D-glycerate. D-Ribulose 1,5-bisphosphate + CO2 + H2O <=> 2 3-Phospho-D-glycerate (R00024, EC 4.1.1.39). Catalysed by ribulose-bisphosphate carboxylase large chain: Oant_3067, Oant_4835.
(2) 3-Phospho-D-glycerate <=> 3-Phospho-D-glyceroyl phosphate. Reaction R01512 (Oant_1187), as in step 3 of module M00002.
(3) 3-Phospho-D-glyceroyl phosphate <=> D-Glyceraldehyde 3-phosphate. Reaction R01061 (Oant_1189), as in step 2 of module M00002.
(4) D-Glyceraldehyde 3-phosphate <=> Glycerone phosphate. Reaction R01015 (Oant_2051), as in step 1 of module M00002.
(5) D-Glyceraldehyde 3-phosphate + Glycerone phosphate <=> D-Fructose 1,6-bisphosphate. D-Fructose 1,6-bisphosphate <=> Glycerone phosphate + D-Glyceraldehyde 3-phosphate (R01068, EC 4.1.2.13). Catalysed by fructose-bisphosphate aldolase, class I: Oant_1185; fructose-bisphosphate aldolase, class II: Oant_2904.
(6) D-Fructose 1,6-bisphosphate => D-Fructose 6-phosphate. D-Fructose 1,6-bisphosphate + H2O <=> D-Fructose 6-phosphate + Orthophosphate (R00762, EC 3.1.3.11). Catalysed by fructose-1,6-bisphosphatase I: Oant_2903; fructose-1,6-bisphosphatase II / sedoheptulose-1,7-bisphosphatase: Oant_1919.
(7) D-Fructose 6-phosphate + D-Glyceraldehyde 3-phosphate <=> D-Erythrose 4-phosphate + D-Xylulose 5-phosphate. Reaction R01067 (Oant_1190, Oant_2902, Oant_4833, Oant_4834), as in step 8 of module M00004.
(8) D-Erythrose 4-phosphate + Glycerone phosphate => Sedoheptulose 1,7-bisphosphate. Sedoheptulose 1,7-bisphosphate <=> Glycerone phosphate + D-Erythrose 4-phosphate (R01829, EC 4.1.2.13). Catalysed by fructose-bisphosphate aldolase, class I: Oant_1185; fructose-bisphosphate aldolase, class II: Oant_2904.
(9) From the product of step 7: D-Erythrose 4-phosphate + D-Fructose 6-phosphate <=> Sedoheptulose 7-phosphate + D-Glyceraldehyde 3-phosphate. Reaction R08575 (Oant_1099), as in step 7 of module M00004.
(10) From the product of step 8: Sedoheptulose 1,7-bisphosphate => Sedoheptulose 7-phosphate. Sedoheptulose 1,7-bisphosphate + H2O <=> Sedoheptulose 7-phosphate + Orthophosphate (R01845, EC 3.1.3.11, 3.1.3.37). Catalysed by fructose-1,6-bisphosphatase II / sedoheptulose-1,7-bisphosphatase: Oant_1919.
(11) Sedoheptulose 7-phosphate + D-Glyceraldehyde 3-phosphate <=> D-Ribose 5-phosphate + D-Xylulose 5-phosphate. Reaction R01641 (Oant_1190, Oant_2902, Oant_4833, Oant_4834), as in step 6 of module M00004.
(12) D-Ribose 5-phosphate <=> D-Ribulose 5-phosphate. Reaction R01056 (Oant_2092), as in step 5 of module M00004.
(13) From the product of step 11: D-Xylulose 5-phosphate <=> D-Ribulose 5-phosphate. Reaction R01529 (Oant_2376), as in step 4 of module M00004.
(14) D-Ribulose 5-phosphate => D-Ribulose 1,5-bisphosphate. Reaction R01523. No gene is listed for this step.

Further reactions
* Acetyl-CoA => Malonyl-CoA. ATP + Acetyl-CoA + HCO3- <=> ADP + Orthophosphate + Malonyl-CoA (R00742, EC 6.4.1.2). Catalysed by acetyl-CoA carboxylase, biotin carboxylase subunit: Oant_2274; acetyl-CoA carboxylase carboxyl transferase subunit alpha: Oant_0906; acetyl-CoA carboxylase carboxyl transferase subunit beta: Oant_0813; acetyl-CoA carboxylase biotin carboxyl carrier protein: Oant_2273.
* 3-Hydroxypropionyl-CoA => Propenoyl-CoA. 3-Hydroxypropionyl-CoA <=> Propenoyl-CoA + H2O (R03045, EC 4.2.1.17). Catalysed by 3-hydroxyacyl-CoA dehydrogenase / enoyl-CoA hydratase / 3-hydroxybutyryl-CoA epimerase: Oant_4031.
* Crotonoyl-CoA <=> (S)-3-Hydroxybutanoyl-CoA. (S)-3-Hydroxybutanoyl-CoA <=> Crotonoyl-CoA + H2O (R03026, EC 4.2.1.150, 4.2.1.17). Catalysed by short-chain-enoyl-CoA hydratase: Oant_0873; 3-hydroxyacyl-CoA dehydrogenase / enoyl-CoA hydratase / 3-hydroxybutyryl-CoA epimerase: Oant_4031.
* (S)-3-Hydroxybutanoyl-CoA <=> Acetoacetyl-CoA. (S)-3-Hydroxybutanoyl-CoA + NAD+ <=> Acetoacetyl-CoA + NADH + H+ (R01975, EC 1.1.1.35). Catalysed by 3-hydroxyacyl-CoA dehydrogenase: Oant_4803; 3-hydroxyacyl-CoA dehydrogenase / enoyl-CoA hydratase / 3-hydroxybutyryl-CoA epimerase: Oant_4031; 3-hydroxyacyl-CoA dehydrogenase: Oant_4019.
* Acetoacetyl-CoA <=> Acetyl-CoA. 2 Acetyl-CoA <=> CoA + Acetoacetyl-CoA (R00238, EC 2.3.1.9). Catalysed by acetyl-CoA C-acetyltransferase: Oant_1130, Oant_3107, Oant_3718, Oant_4032.
* (2S)-Ethylmalonyl-CoA <=> (2R)-Ethylmalonyl-CoA (R09979, EC 5.1.99.1). Catalysed by methylmalonyl-CoA/ethylmalonyl-CoA epimerase: Oant_2407.
* Pyruvate => Oxaloacetate. ATP + Pyruvate + HCO3- <=> ADP + Orthophosphate + Oxaloacetate (R00344, EC 6.4.1.1). Catalysed by pyruvate carboxylase: Oant_1119, Oant_4597.
* alpha-D-Glucose => alpha-D-Glucose 6-phosphate. ATP + alpha-D-Glucose <=> ADP + alpha-D-Glucose 6-phosphate (R01786, EC 2.7.1.2). Catalysed by glucokinase: Oant_1332.
* D-Ribulose 1,5-bisphosphate => 2-Phosphoglycolate + 3-Phospho-D-glycerate. D-Ribulose 1,5-bisphosphate + Oxygen <=> 3-Phospho-D-glycerate + 2-Phosphoglycolate (R03140, EC 4.1.1.39). Catalysed by ribulose-bisphosphate carboxylase large chain: Oant_3067, Oant_4835.
* Hydrogen peroxide => Oxygen. 2 Hydrogen peroxide <=> Oxygen + 2 H2O (R00009, EC 1.11.1.6). Catalysed by catalase: Oant_3054, Oant_4790.
* Glycine => L-Serine. 5,10-Methylenetetrahydrofolate + Glycine + H2O <=> Tetrahydrofolate + L-Serine (R00945, EC 2.1.2.1). Catalysed by glycine hydroxymethyltransferase: Oant_2530.
* D-Glycerate => 2-Phospho-D-glycerate. D-Glycerate + ATP <=> 2-Phospho-D-glycerate + ADP (R08572, EC 2.7.1.165). Catalysed by glycerate 2-kinase: Oant_0461, Oant_4591.
* Acetate => Acetyl-CoA. ATP + Acetate + CoA <=> AMP + Diphosphate + Acetyl-CoA (R00235, EC 6.2.1.1). Catalysed by acetyl-CoA synthetase: Oant_1092, Oant_3109.
* 10-Formyltetrahydrofolate => 5,10-Methenyltetrahydrofolate. 5,10-Methenyltetrahydrofolate + H2O <=> 10-Formyltetrahydrofolate + H+ (R01655, EC 3.5.4.9). Catalysed by methylenetetrahydrofolate dehydrogenase (NADP+) / methenyltetrahydrofolate cyclohydrolase: Oant_3959.
* 5,10-Methenyltetrahydrofolate => 5,10-Methylenetetrahydrofolate. 5,10-Methylenetetrahydrofolate + NADP+ <=> 5,10-Methenyltetrahydrofolate + NADPH (R01220, EC 1.5.1.5). Catalysed by methylenetetrahydrofolate dehydrogenase (NADP+) / methenyltetrahydrofolate cyclohydrolase: Oant_3959.
* 5,10-Methylenetetrahydrofolate => 5-Methyltetrahydrofolate. 5-Methyltetrahydrofolate + NAD+ <=> 5,10-Methylenetetrahydrofolate + NADH + H+ (R07168, EC 1.5.1.54). Catalysed by methylenetetrahydrofolate reductase (NADH): Oant_1723.
* Propanoyl-CoA => Propenoyl-CoA. Electron-transferring flavoprotein + Propanoyl-CoA <=> Reduced electron-transferring flavoprotein + Propenoyl-CoA (R04432, EC 1.3.8.1). Catalysed by butyryl-CoA dehydrogenase: Oant_3106.
* 3-Oxopropanoate => Acetyl-CoA. 3-Oxopropanoate + CoA + NAD+ <=> Acetyl-CoA + CO2 + NADH + H+ (R00705, EC 1.2.1.18, 1.2.1.27). Catalysed by malonate-semialdehyde dehydrogenase (acetylating) / methylmalonate-semialdehyde dehydrogenase: Oant_1068.
* 3-Oxopropanoate => Acetyl-CoA. 3-Oxopropanoate + CoA + NADP+ <=> Acetyl-CoA + CO2 + NADPH + H+ (R00706, EC 1.2.1.18). Catalysed by malonate-semialdehyde dehydrogenase (acetylating) / methylmalonate-semialdehyde dehydrogenase: Oant_1068.
* 2-Dehydro-3-deoxy-D-gluconate => 2-Dehydro-3-deoxy-6-phospho-D-gluconate. ATP + 2-Dehydro-3-deoxy-D-gluconate <=> ADP + 2-Dehydro-3-deoxy-6-phospho-D-gluconate (R01541, EC 2.7.1.45). Catalysed by 2-dehydro-3-deoxygluconokinase: Oant_2368.
* Oxaloacetate => Phosphoenolpyruvate. ATP + Oxaloacetate <=> ADP + Phosphoenolpyruvate + CO2 (R00341, EC 4.1.1.49). Catalysed by phosphoenolpyruvate carboxykinase (ATP): Oant_0829.
* D-Ribose 5-phosphate <=> 5-Phospho-alpha-D-ribose 1-diphosphate. ATP + D-Ribose 5-phosphate <=> AMP + 5-Phospho-alpha-D-ribose 1-diphosphate (R01049, EC 2.7.6.1). Catalysed by ribose-phosphate pyrophosphokinase: Oant_1634.
* 2-Oxoglutarate <=> L-Glutamate. L-Glutamate + NADP+ + H2O <=> 2-Oxoglutarate + Ammonia + NADPH + H+ (R00248, EC 1.4.1.3). Catalysed by glutamate dehydrogenase (NAD(P)+): Oant_4595.
* (Z)-But-2-ene-1,2,3-tricarboxylate <=> (2S,3R)-3-Hydroxybutane-1,2,3-tricarboxylate. (2S,3R)-3-Hydroxybutane-1,2,3-tricarboxylate <=> (Z)-But-2-ene-1,2,3-tricarboxylate + H2O (R04425, EC 4.2.1.99). Catalysed by aconitate hydratase A / 2-methylisocitrate dehydratase: Oant_0105.
* Pyruvate => Acetyl-CoA. Pyruvate + CoA + NAD+ <=> Acetyl-CoA + CO2 + NADH + H+ (R00209, EC 1.2.1.104). Catalysed by pyruvate dehydrogenase E1 component subunit alpha: Oant_2059; pyruvate dehydrogenase E1 component subunit beta: Oant_2060; pyruvate dehydrogenase E1 component: Oant_0661; dihydrolipoyl dehydrogenase: Oant_0938, Oant_2063, Oant_3554; pyruvate dehydrogenase E2 component (dihydrolipoyllysine-residue acetyltransferase): Oant_2061.
* Butanoyl-CoA => Crotonoyl-CoA. Butanoyl-CoA + FAD <=> FADH2 + Crotonoyl-CoA (R01175, EC 1.3.8.1). Catalysed by butyryl-CoA dehydrogenase: Oant_3106.
* (S)-3-Hydroxybutanoyl-CoA <=> Acetoacetyl-CoA. (S)-3-Hydroxybutanoyl-CoA + NADP+ <=> Acetoacetyl-CoA + NADPH + H+ (R01976, EC 1.1.1.157). Catalysed by 3-hydroxybutyryl-CoA dehydrogenase: Oant_1013, Oant_4803.
* 2-Oxoglutarate => Succinyl-CoA. 2-Oxoglutarate + CoA + NAD+ <=> Succinyl-CoA + CO2 + NADH + H+ (R08549, EC 1.2.1.105). Catalysed by 2-oxoglutarate dehydrogenase E1 component: Oant_0933; dihydrolipoyl dehydrogenase: Oant_0938, Oant_2063, Oant_3554; 2-oxoglutarate dehydrogenase E2 component (dihydrolipoamide succinyltransferase): Oant_0934.
* alpha-D-Glucose 6-phosphate <=> beta-D-Fructose 6-phosphate (R02740, EC 5.3.1.9). Catalysed by glucose-6-phosphate isomerase: Oant_0369.
* L-Serine => Ammonia + Pyruvate. L-Serine <=> Pyruvate + Ammonia (R00220, EC 4.3.1.17, 4.3.1.19). Catalysed by L-serine dehydratase: Oant_2016; threonine dehydratase: Oant_2138, Oant_3469.
* Ammonia => Carbamoyl phosphate. ATP + Ammonia + HCO3- <=> ADP + Carbamoyl phosphate + H2O (R00150, EC 2.7.2.2). Catalysed by carbamate kinase: Oant_4648.
* Formate => CO2. Formate + NAD+ <=> H+ + CO2 + NADH (R00519, EC 1.17.1.9). Catalysed by formate dehydrogenase major subunit: Oant_2862, Oant_2863; formate dehydrogenase iron-sulfur subunit: Oant_2864; formate dehydrogenase subunit gamma: Oant_2865.
* Dimethylamine => Methylamine. Dimethylamine + H2O + Electron-transferring flavoprotein <=> Methylamine + Formaldehyde + Reduced electron-transferring flavoprotein (R01588, EC 1.5.8.1). Catalysed by dimethylamine/trimethylamine dehydrogenase: Oant_3262.
* Trimethylamine => Dimethylamine. Trimethylamine + H2O + Electron-transferring flavoprotein <=> Dimethylamine + Formaldehyde + Reduced electron-transferring flavoprotein (R02511, EC 1.5.8.2). Catalysed by dimethylamine/trimethylamine dehydrogenase: Oant_3262.
* D-Gluconic acid => 6-Phospho-D-gluconate. ATP + D-Gluconic acid <=> ADP + 6-Phospho-D-gluconate (R01737, EC 2.7.1.12). Catalysed by gluconokinase: Oant_3755.
* Formaldehyde => Formate. S-Formylglutathione + H2O <=> Formate + Glutathione (R00527, EC 3.1.2.12). Catalysed by S-formylglutathione hydrolase: Oant_0141.
* Formaldehyde => Formate. Formaldehyde + NAD+ + H2O <=> Formate + NADH + H+ (R00604, EC 1.2.1.46). Catalysed by glutathione-independent formaldehyde dehydrogenase: Oant_3453.
* Formaldehyde => Formate. S-(Hydroxymethyl)glutathione + NAD+ <=> S-Formylglutathione + NADH + H+ (R06983, EC 1.1.1.284). Catalysed by S-(hydroxymethyl)glutathione dehydrogenase / alcohol dehydrogenase: Oant_0144.
* Links beta-D-Glucose and D-Glucono-1,5-lactone. beta-D-Glucose + NAD+ <=> D-Glucono-1,5-lactone + NADH + H+ (R01520, EC 1.1.1.47). Catalysed by glucose 1-dehydrogenase: Oant_1182.
* D-Glucono-1,5-lactone => D-Gluconic acid. D-Glucono-1,5-lactone + H2O <=> D-Gluconic acid (R01519, EC 3.1.1.17). Catalysed by gluconolactonase: Oant_3913.
* Links beta-D-Glucose and D-Glucono-1,5-lactone. beta-D-Glucose + NADP+ <=> D-Glucono-1,5-lactone + NADPH + H+ (R01521, EC 1.1.1.47). Catalysed by glucose 1-dehydrogenase: Oant_1182.

Modules complete in this genome
* Serine biosynthesis, glycerate-3P => serine (M00020)
* Cysteine biosynthesis, serine => cysteine (M00021)
* Citrate cycle, first carbon oxidation, oxaloacetate => 2-oxoglutarate (M00010)
* Citrate cycle, second carbon oxidation, 2-oxoglutarate => oxaloacetate (M00011)
* Glyoxylate cycle (M00012)
* Glycolysis, core module involving three-carbon compounds (M00002)
* Pentose phosphate pathway (Pentose phosphate cycle) (M00004)
* PRPP biosynthesis, ribose-5P => PRPP (M00005)
* Pentose phosphate pathway, oxidative phase, glucose-6P => ribulose-5P (M00006)
* Pentose phosphate pathway, non-oxidative phase, fructose-6P => ribose-5P (M00007)
* Entner-Doudoroff pathway, glucose-6P => glyceraldehyde-3P + pyruvate (M00008)
* Citrate cycle (TCA cycle, Krebs cycle) (M00009)
* Propanoyl-CoA metabolism, propanoyl-CoA => succinyl-CoA (M00741)
* Glycine cleavage system (M00621)
* Phosphate acetyltransferase-acetate kinase pathway, acetyl-CoA => acetate (M00579)
* Pyruvate oxidation, pyruvate => acetyl-CoA (M00307)
* CAM (Crassulacean acid metabolism), light (M00169)
